Butanoate metabolism in an organism or community that the file does not name
Subsystem of SRR9274663.asm1 (Gibbons-Lab/2021_microbiome_course_data), a genome-scale metabolic model of an organism or community that the file does not name. It holds 10 reactions and 11 genes.
The model file names no subsystems; reactions are grouped by the subsystem or pathway that their identifiers have in BiGG, VMH, KEGG or MetaCyc, so a group may be only a fragment of its pathway.

- Acetaldehyde + Acetyl-CoA + H+ + Nicotinamide adenine dinucleotide - reduced ⇌ S-acetoin + Coenzyme A + Nicotinamide adenine dinucleotide in the cytosol. AAAN, encoded by k141_38_33.
- (R)-3-Hydroxybutanoate + Nicotinamide adenine dinucleotide ⇌ Acetoacetate + H+ + Nicotinamide adenine dinucleotide - reduced in the cytosol. 3-HYDROXYBUTYRATE-DEHYDROGENASE-RXN (EC 1.1.1.30), encoded by k141_29_20.
- R R 2 3 Butanediol + Nicotinamide adenine dinucleotide ⇌ R Acetoin + H+ + Nicotinamide adenine dinucleotide - reduced in the cytosol. R R  butanediol dehydrogenase (EC 1.1.1.4), encoded by k141_33_1.
- R Acetoin + Nicotinamide adenine dinucleotide → Diacetyl + H+ + Nicotinamide adenine dinucleotide - reduced in the cytosol. Acetoin dehydrogenase (EC 1.1.1.303), encoded by k141_0_20.
- Diacetyl + Nicotinamide adenine dinucleotide - reduced + H+ → R Acetoin + Nicotinamide adenine dinucleotide in the cytosol. ACTD_1, encoded by k141_73_27.
- Diacetyl + Nicotinamide adenine dinucleotide - reduced + H+ → S-acetoin + Nicotinamide adenine dinucleotide in the cytosol. SAOR, encoded by k141_73_27.
- ATP + Butyrate (n-C4:0) ⇌ ADP + Butanoyl phosphate in the cytosol. Butyrate kinase (EC 2.7.2.7), encoded by k141_61_104.
- Butanoyl-CoA + Phosphate ⇌ Butanoyl phosphate + Coenzyme A in the cytosol. Phosphate butyryltransferase (EC 2.3.1.19), encoded by k141_42_86 or k141_61_105.
- CO2 + H2O ⇌ H+ + Bicarbonate in the cytosol. HCO3 equilibration reaction (EC 4.2.1.1), encoded by k141_31_30 or k141_38_22 (can also be spontaneous).
- Crotonoyl-CoA + H+ + Nicotinamide adenine dinucleotide phosphate - reduced → Butanoyl-CoA + Nicotinamide adenine dinucleotide phosphate in the cytosol. T2ECR, encoded by k141_71_52.